Pathway: Butanoate metabolism - Brevundimonas sp. DS20
KEGG pathway brd00650
Organism: Brevundimonas sp. DS20 (Prokaryotes > Bacteria > Alphaproteobacteria > Brevundimonas)
Genes are placed on KEGG's reference pathway by orthology. The organism may not use every step.
Class: Metabolism > Carbohydrate metabolism

[Ketone body biosynthesis, acetyl-CoA => acetoacetate/3-hydroxybutyrate/acetone (module M00088, partly present)]
(1) Acetyl-CoA <=> Acetoacetyl-CoA. 2 Acetyl-CoA <=> CoA + Acetoacetyl-CoA (R00238, EC 2.3.1.9). Catalysed by acetyl-CoA C-acetyltransferase: JL11_00550, JL11_01275, JL11_03180.
(2) Acetoacetyl-CoA + Acetyl-CoA => (S)-3-Hydroxy-3-methylglutaryl-CoA. Reaction R01978. No gene is listed for this step.
(3) (S)-3-Hydroxy-3-methylglutaryl-CoA => Acetoacetate + Acetyl-CoA. (S)-3-Hydroxy-3-methylglutaryl-CoA <=> Acetyl-CoA + Acetoacetate (R01360, EC 4.1.3.4). Catalysed by hydroxymethylglutaryl-CoA lyase: JL11_03155.
(4) Acetoacetate <=> (R)-3-Hydroxybutanoate. (R)-3-Hydroxybutanoate + NAD+ <=> Acetoacetate + NADH + H+ (R01361, EC 1.1.1.30). Catalysed by 3-hydroxybutyrate dehydrogenase: JL11_10545.
(5) From the product of step 3: Acetoacetate => Acetone. Reaction R01366. No gene is listed for this step.

[Further reactions]
  Succinate semialdehyde => Succinate. Succinate semialdehyde + NAD+ + H2O <=> Succinate + NADH + H+ (R00713, EC 1.2.1.16). Catalysed by succinate-semialdehyde dehydrogenase / glutarate-semialdehyde dehydrogenase: gabD (JL11_01100).
  Succinate semialdehyde => Succinate. Succinate semialdehyde + NADP+ + H2O <=> Succinate + NADPH + H+ (R00714, EC 1.2.1.16, 1.2.1.79). Catalysed by succinate-semialdehyde dehydrogenase / glutarate-semialdehyde dehydrogenase: gabD.
  Acetoacetate <=> Acetoacetyl-CoA. Succinyl-CoA + Acetoacetate <=> Succinate + Acetoacetyl-CoA (R00410, EC 2.8.3.5). Catalysed by 3-oxoacid CoA-transferase subunit A: JL11_08160; 3-oxoacid CoA-transferase subunit B: JL11_08155.
  Succinate <=> Fumarate. Quinone + Succinate <=> Hydroquinone + Fumarate (R02164, EC 1.3.5.1). Catalysed by succinate dehydrogenase flavoprotein subunit: JL11_04275; succinate dehydrogenase iron-sulfur subunit: JL11_04270; succinate dehydrogenase cytochrome b subunit: JL11_04285; succinate dehydrogenase membrane anchor subunit: JL11_04280.
  Pyruvate => (S)-2-Acetolactate. (S)-2-Acetolactate + CO2 <=> 2 Pyruvate (R00226, EC 2.2.1.6). Catalysed by acetolactate synthase I/II/III large subunit: JL11_06370.
  Crotonoyl-CoA <=> (S)-3-Hydroxybutanoyl-CoA. (S)-3-Hydroxybutanoyl-CoA <=> Crotonoyl-CoA + H2O (R03026, EC 4.2.1.17). Catalysed by 3-hydroxyacyl-CoA dehydrogenase / enoyl-CoA hydratase / 3-hydroxybutyryl-CoA epimerase: JL11_01280.
  (S)-3-Hydroxybutanoyl-CoA <=> Acetoacetyl-CoA. (S)-3-Hydroxybutanoyl-CoA + NAD+ <=> Acetoacetyl-CoA + NADH + H+ (R01975, EC 1.1.1.35). Catalysed by 3-hydroxyacyl-CoA dehydrogenase / enoyl-CoA hydratase / 3-hydroxybutyryl-CoA epimerase: JL11_01280.
  (S)-3-Hydroxybutanoyl-CoA <=> Acetoacetyl-CoA. (S)-3-Hydroxybutanoyl-CoA + NADP+ <=> Acetoacetyl-CoA + NADPH + H+ (R01976, EC 1.1.1.157). Catalysed by 3-hydroxybutyryl-CoA dehydrogenase: JL11_02910, JL11_10700.
  (S)-3-Hydroxybutanoyl-CoA <=> (R)-3-Hydroxybutanoyl-CoA (R03276, EC 5.1.2.3). Catalysed by 3-hydroxyacyl-CoA dehydrogenase / enoyl-CoA hydratase / 3-hydroxybutyryl-CoA epimerase: JL11_01280.
  (R)-3-Hydroxybutanoyl-CoA <=> Acetoacetyl-CoA. (R)-3-Hydroxybutanoyl-CoA + NADP+ <=> Acetoacetyl-CoA + NADPH + H+ (R01977, EC 1.1.1.36). Catalysed by acetoacetyl-CoA reductase: JL11_16260.
  (R)-3-Hydroxybutanoyl-CoA <=> Crotonoyl-CoA. (R)-3-Hydroxybutanoyl-CoA <=> Crotonoyl-CoA + H2O (R03027, EC 4.2.1.55). Catalysed by 3-hydroxybutyryl-CoA dehydratase: JL11_06775.
  (R)-3-Hydroxybutanoyl-CoA <=> Poly-beta-hydroxybutyrate. n (R)-3-Hydroxybutanoyl-CoA <=> Poly-beta-hydroxybutyrate + n CoA (R04254, EC 2.3.1.304). Catalysed by poly[(R)-3-hydroxyalkanoate] polymerase subunit PhaC: JL11_12570.
  Poly-beta-hydroxybutyrate <=> (R)-3-((R)-3-Hydroxybutanoyloxy)butanoate. Poly-beta-hydroxybutyrate + H2O <=> Poly[(R)-3-hydroxybutanoate]x + (R)-3-((R)-3-Hydroxybutanoyloxy)butanoate (R05118, EC 3.1.1.75). Catalysed by poly(3-hydroxybutyrate) depolymerase: JL11_00335, JL11_00815.
  Succinyl-CoA <=> Succinate. Succinyl-CoA + Acetate <=> Acetyl-CoA + Succinate (R10343, EC 2.8.3.18). Catalysed by succinyl-CoA:acetate CoA-transferase: JL11_11210.
